Phenylalanine metabolism in Clostridioides difficile M120
Subsystem of AGORA2 Clostridioides difficile M120, a genome-scale metabolic model of Clostridioides difficile M120, version 2.01. It holds 21 reactions and 32 genes.

reaction | equation | compartment | EC | gene rule | PMID
3-deoxy-D-arabino-heptulosonate 7-phosphate synthetase | D-Erythrose 4-phosphate + Water + Phosphoenolpyruvate -> 2-Dehydro-3-deoxy-D-arabino-heptonate 7-phosphate + hydrogenphosphate | cytosol | 4.1.2.15 | unknown genes and (CDIFFM120_RS10065 or CDIFFM120_RS08035) | -
3-dehydroquinate synthase | 2-Dehydro-3-deoxy-D-arabino-heptonate 7-phosphate -> 3-Dehydroquinate + hydrogenphosphate | cytosol | 4.2.3.4 | CDIFFM120_RS10070 or WP_003423904.1 | -
3-dehydroquinate dehydratase, irreversible | 3-Dehydroquinate -> 3-Dehydroshikimate + Water | cytosol | 4.2.1.10 | CDIFFM120_RS12120 | -
shikimate dehydrogenase | 3-Dehydroshikimate + proton + Nicotinamide adenine dinucleotide phosphate - reduced <-> Nicotinamide adenine dinucleotide phosphate + Shikimate | cytosol | 1.1.1.25 | CDIFFM120_RS10090 or CDIFFM120_RS14595 or (WP_003421545.1 or WP_003423914.1) | -
shikimate kinase | ATP + Shikimate -> ADP + proton + Shikimate 5-phosphate | cytosol | 2.7.1.71 | 699035.5.1877_1.peg | -
3-phosphoshikimate 1-carboxyvinyltransferase | Phosphoenolpyruvate + Shikimate 5-phosphate <-> 5-O-(1-Carboxyvinyl)-3-phosphoshikimate + hydrogenphosphate | cytosol | 2.5.1.19 | 699035.5.1873.peg | -
chorismate synthase | 5-O-(1-Carboxyvinyl)-3-phosphoshikimate -> chorismate + hydrogenphosphate | cytosol | 4.2.3.5 | 699035.5.1874_9.peg | -
chorismate mutase | chorismate -> Prephenate | cytosol | 5.4.99.5 | 699035.5.1875_10_13.peg | -
L-arogenate:2-oxoglutarate aminotransferase | L-Arogenate + Oxaloacetate <-> L-aspartate + Prephenate | cytosol | 2.6.1.57 | 699035.5.1069_21.peg or 699035.5.119_21.peg or 699035.5.1406_21.peg or 699035.5.1559_20.peg or 699035.5.2313_21.peg or 699035.5.2314_21.peg or 699035.5.2315_21.peg or 699035.5.2316_21.peg or 699035.5.2350_21.peg or 699035.5.2438_16_21.peg or 699035.5.2438_16_21.peg or 699035.5.2553_21.peg or 699035.5.2570_20.peg or 699035.5.2910_16_21.peg or 699035.5.2910_16_21.peg or 699035.5.3386_21.peg or 699035.5.3455_21.peg | -
prephenate dehydratase | proton + Prephenate -> Carbon dioxide + Water + keto-phenylpyruvate | cytosol | 4.2.1.51 | 699035.5.1875_10_13.peg | -
indolepyruvate ferredoxin oxidoreductase (phenylpyvurate) | Coenzyme A + Oxidized ferredoxin + proton + keto-phenylpyruvate <-> Carbon dioxide + Reduced ferredoxin + phenylacetyl-CoA(4-) | cytosol | 1.2.7.8 | - | -
Cinnamate reductase | trans-Cinnamate + Reduced ferredoxin <-> Oxidized ferredoxin + Phenylpropanoate | cytosol | - | - | -
phenylacetate-CoA ligase | ATP + Coenzyme A + phenylacetate <-> AMP + phenylacetyl-CoA(4-) + Diphosphate | cytosol | 6.2.1.30 | - | -
Phenylalanine Transaminase | 2-Oxoglutarate + L-phenylalanine <-> L-glutamate + keto-phenylpyruvate | cytosol | 2.6.1.1, 2.6.1.42, 2.6.1.5, 2.6.1.57, 2.6.1.58, 2.6.1.9 | 699035.5.1069_21.peg or 699035.5.119_21.peg or 699035.5.1406_21.peg or 699035.5.1559_20.peg or 699035.5.2313_21.peg or 699035.5.2314_21.peg or 699035.5.2315_21.peg or 699035.5.2316_21.peg or 699035.5.2350_21.peg or 699035.5.2438_16_21.peg or 699035.5.2438_16_21.peg or 699035.5.2553_21.peg or 699035.5.2570_20.peg or 699035.5.2910_16_21.peg or 699035.5.2910_16_21.peg or 699035.5.3386_21.peg or 699035.5.3455_21.peg | -
Phenylpyruvate decarboxylase | proton + keto-phenylpyruvate -> Carbon dioxide + phenylacetaldehyde | cytosol | - | WP_003416436.1 | -
Phenyllactate oxidoreductase | Nicotinamide adenine dinucleotide + Phenyllactate <-> proton + Nicotinamide adenine dinucleotide - reduced + keto-phenylpyruvate | cytosol | 1.1.1.222, 1.1.1.237 | - | -
3,4-dihydroxy-L-phenylalanine:oxygen oxidoreductase (deaminating) | 2 L-dopa <-> 2 3-(4-hydroxyphenyl)pyruvate + 2 Ammonium | cytosol | - | WP_074047093.1 | -
2-hydroxy-6-ketonona-2,4-dienedioic acid hydrolase | Water + 2-Hydroxy-6-oxonona-2,4-diene-1,9-dioate -> proton + 2-Oxopent-4-enoate + Succinate | cytosol | 3.7.1.- | WP_003421289.1 or CDIFFM120_RS17905 | -
2-hydroxy-6-ketononotrienedioate hydrolase | Water + 2-hydroxy-6-ketononatrienedioate -> Fumarate + proton + 2-Oxopent-4-enoate | cytosol | 3.7.1.14 | WP_003421289.1 or CDIFFM120_RS17905 | -
phenylacrylic acid decarboxylase | trans-4-coumarate + proton <-> 4-Vinylphenol + Carbon dioxide | cytosol | - | WP_003416436.1 | -
Phenyllactate dehydratase | Phenyllactate -> trans-Cinnamate + Water | cytosol | - | - | -